One subsystem of Pantoea.dispersa_14_model (LanCong07/maize), a genome-scale metabolic model of Pantoea dispersa: 4 reactions and 1 gene.
The model file names no subsystems; reactions are grouped by the subsystem or pathway that their identifiers have in BiGG, VMH, KEGG or MetaCyc, so a group may be only a fragment of its pathway.

1. Carbamate kinase, EC 2.7.2.2
   ATP + CO2 + Ammonium ⇌ ADP + Carbamoyl phosphate + 2 H+  (cytosol)

2. Nitrite Reductase (NADPH), EC 1.7.1.4
   5 H+ + 3 NADPH + Nitrite → 2 H2O + 3 NADP+ + Ammonium  (cytosol)

3. Urea carboxylase, EC 6.3.4.6
   ATP + Bicarbonate + Urea ⇌ ADP + Allophanate + H+ + Phosphate  (cytosol)
   Genes: bin1_SPAdes_re_assembly_contigs_fa_53

4. Allophanate hydrolase, EC 3.5.1.54
   Allophanate + H2O + 3 H+ → 2 CO2 + 2 Ammonium  (cytosol)
   Genes: bin1_SPAdes_re_assembly_contigs_fa_53

Subsystem: Nitrogen metabolism